Lipoic acid metabolism in Bacteroides sp. CAG:462 & sp. Marseille-P3684 (metagenomic species pangenome msp_0256)
Subsystem of Gut microbiome atlas model msp_0256, a genome-scale metabolic model of Bacteroides sp. CAG:462 & sp. Marseille-P3684 (metagenomic species pangenome msp_0256). It holds 3 reactions.
The model file names no subsystems; reactions are grouped by the subsystem or pathway that their identifiers have in BiGG, VMH, KEGG or MetaCyc, so a group may be only a fragment of its pathway.

1. ATP:lipoate adenylyltransferase (rxn07584), EC 2.7.7.63
   ATP + H+ + Lipoate ⇌ PPi + Lipoyl-AMP  (cytosol)

2. rxn07585, EC 2.7.7.63
   Lipoyl-AMP + Apoprotein → AMP + H+ + Protein N6-(lipoyl)lysine  (cytosol)

3. protein N6-(octanoyl)lysine:sulfur sulfurtransferase (rxn14033), EC 2.8.1.8
   2 S-Adenosyl-L-methionine + 2 S + Protein N6-(octanoyl)lysine → 2 L-Methionine + 2 5'-Deoxyadenosine + Protein N6-(lipoyl)lysine  (cytosol)